Cardiolipin Biosynthesis CL(i-14:0/i-16:0/i-17:0/23:0) (SMP0570332)

Organism: Bos taurus
Category: Metabolite Pathway / Metabolic
Propagated by homology from SMP0447879

Summary
Cardiolipin (CL) is an important component of the inner mitochondrial membrane where it constitutes about 20% of the total lipid composition. It is essential for the optimal function of numerous enzymes that are involved in mitochondrial energy metabolism (Wikipedia). Cardiolipin biosynthesis occurs mainly in the mitochondria, but there also exists an alternative synthesis route for CDP-diacylglycerol that takes place in the endoplasmic reticulum. This second route may supplement this pathway. All membrane-localized enzymes are coloured dark green in the image. First, dihydroxyacetone phosphate (or glycerone phosphate) from glycolysis is used by the cytosolic enzyme glycerol-3-phosphate dehydrogenase [NAD(+)] to synthesize sn-glycerol 3-phosphate. Second, the mitochondrial outer membrane enzyme glycerol-3-phosphate acyltransferase esterifies an acyl-group to the sn-1 position of sn-glycerol 3-phosphate to form 1-acyl-sn-glycerol 3-phosphate (lysophosphatidic acid or LPA). Third, the enzyme 1-acyl-sn-glycerol-3-phosphate acyltransferase converts LPA into phosphatidic acid (PA or 1,2-diacyl-sn-glycerol 3-phosphate) by esterifying an acyl-group to the sn-2 position of the glycerol backbone. PA is then transferred to the inner mitochondrial membrane to continue cardiolipin synthesis. Fourth, magnesium-dependent phosphatidate cytidylyltransferase catalyzes the conversion of PA into CDP-diacylglycerol. Fifth, CDP-diacylglycerol--glycerol-3-phosphate 3-phosphatidyltransferase synthesizes phosphatidylglycerophosphate (PGP). Sixth, phosphatidylglycerophosphatase and protein-tyrosine phosphatase dephosphorylates PGP to form phosphatidylglycerol (PG). Last, cardiolipin synthase catalyzes the synthesis of cardiolipin by transferring a phosphatidyl group from a second CDP-diacylglycerol to PG. It requires a divalent metal cation cofactor.

Reactions among these elements
1. Dihydroxyacetone phosphate + NADH => Glycerol 3-phosphate + NAD; enzyme: Glycerol-3-phosphate dehydrogenase [NAD(+)], cytoplasmic (GPD1)
2. Isotetradecanoyl-CoA + Glycerol 3-phosphate => Coenzyme A + LysoPA(i-14:0/0:0); enzyme: Glycerol-3-phosphate acyltransferase
3. LysoPA(i-14:0/0:0) + Isohexadecanoyl-CoA => PA(i-14:0/i-16:0) + Coenzyme A; enzyme: 1-Acyl-sn-glycerol-3-phosphate acyltransferase epsilon
4. Cytidine triphosphate + PA(i-14:0/i-16:0) => Pyrophosphate + CDP-DG(i-14:0/i-16:0); enzyme: Phosphatidate cytidylyltransferase 2
5. CDP-DG(i-14:0/i-16:0) + Glycerol 3-phosphate => PGP(i-14:0/i-16:0) + Cytidine monophosphate; enzyme: CDP-diacylglycerol--glycerol-3-phosphate 3-phosphatidyltransferase, mitochondrial

Proteins
Glycerol-3-phosphate dehydrogenase [NAD(+)], cytoplasmic (GPD1, Q5EA88); Glycerol-3-phosphate dehydrogenase [NAD(+)], cytoplasmic (GPD1, Q2HJE6); Phosphatidate cytidylyltransferase 2 (CDS2, A0JNC1); CDP-diacylglycerol--glycerol-3-phosphate 3-phosphatidyltransferase, mitochondrial (PGS1, Q2KJ28); Glycerol-3-phosphate acyltransferase; 1-Acyl-sn-glycerol-3-phosphate acyltransferase epsilon; Phosphatidylglycerophosphatase and protein-tyrosine phosphatase 1; Cardiolipin synthase

Genes in the diagram
GPAM, AGPAT4, PTPMT1, CRLS1

Metabolites
CDP-DG(i-14:0/i-16:0); Coenzyme A; Cytidine monophosphate; Cytidine triphosphate; Dihydroxyacetone phosphate; Glycerol 3-phosphate; Hydrogen Ion; Isohexadecanoyl-CoA; Isotetradecanoyl-CoA; LysoPA(i-14:0/0:0); NAD; NADH; PA(i-14:0/i-16:0); PG(16:0/16:0); PGP(i-14:0/i-16:0); Phosphate; Pyrophosphate; Water

References
PMID 16305752, PMID 16276094, PMID 19393038